A KEGG organism pathway
Organism: Mycobacterium seoulense (Prokaryotes > Bacteria > Actinomycetota > Mycobacterium) (part 1 of 8)
The steps and any description are KEGG's general ones. This genome's genes are matched to them by orthology.

Reaction sequence 1:
1) Acetyl-[acyl-carrier protein] + Malonyl-[acyl-carrier protein] <=> Acetoacetyl-[acp]. Acetyl-[acyl-carrier protein] + Malonyl-[acyl-carrier protein] <=> Acetoacetyl-[acp] + CO2 + Acyl-carrier protein (R04355, EC 2.3.1.-). Catalysed by fatty acid synthase, bacteria type: fas (MSEO_23350).
2) Acetoacetyl-[acp] <=> (3R)-3-Hydroxybutanoyl-[acyl-carrier protein]. (3R)-3-Hydroxybutanoyl-[acyl-carrier protein] + NADP+ <=> Acetoacetyl-[acp] + NADPH + H+ (R04533, EC 1.1.1.100, 2.3.1.-). Catalysed by 3-oxoacyl-[acyl-carrier protein] reductase: MSEO_07000, MSEO_12660, MSEO_17580, MSEO_24020, fabG2 (MSEO_24170), MSEO_30140, MSEO_30300, MSEO_32010, MSEO_34430, MSEO_36950, MSEO_40690, fabG4 (MSEO_43410); fatty acid synthase, bacteria type: fas.
3) (3R)-3-Hydroxybutanoyl-[acyl-carrier protein] <=> But-2-enoyl-[acyl-carrier protein]. (3R)-3-Hydroxybutanoyl-[acyl-carrier protein] <=> But-2-enoyl-[acyl-carrier protein] + H2O (R04428, EC 2.3.1.-). Catalysed by fatty acid synthase, bacteria type: fas.
4) But-2-enoyl-[acyl-carrier protein] <=> Butyryl-[acp]. Butyryl-[acp] + NAD+ <=> But-2-enoyl-[acyl-carrier protein] + NADH + H+ (R04429, EC 1.3.1.9, 2.3.1.-). Catalysed by enoyl-[acyl-carrier protein] reductase II: MSEO_15890; fatty acid synthase, bacteria type: fas.
5) Butyryl-[acp] + Malonyl-[acyl-carrier protein] <=> 3-Oxohexanoyl-[acp]. Butyryl-[acp] + Malonyl-[acyl-carrier protein] <=> 3-Oxohexanoyl-[acp] + CO2 + Acyl-carrier protein (R04952, EC 2.3.1.-). Catalysed by fatty acid synthase, bacteria type: fas.
6) 3-Oxohexanoyl-[acp] <=> (3R)-3-Hydroxyhexanoyl-[acyl-carrier protein]. (3R)-3-Hydroxyhexanoyl-[acyl-carrier protein] + NADP+ <=> 3-Oxohexanoyl-[acp] + NADPH + H+ (R04953, EC 1.1.1.100, 2.3.1.-). Catalysed by 3-oxoacyl-[acyl-carrier protein] reductase: MSEO_07000, MSEO_12660, MSEO_17580, MSEO_24020, fabG2, MSEO_30140, MSEO_30300, MSEO_32010, MSEO_34430, MSEO_36950, MSEO_40690, fabG4; fatty acid synthase, bacteria type: fas.
7) (3R)-3-Hydroxyhexanoyl-[acyl-carrier protein] <=> trans-Hex-2-enoyl-[acp]. (3R)-3-Hydroxyhexanoyl-[acyl-carrier protein] <=> trans-Hex-2-enoyl-[acp] + H2O (R04954, EC 2.3.1.-). Catalysed by fatty acid synthase, bacteria type: fas.
8) trans-Hex-2-enoyl-[acp] <=> Hexanoyl-[acp]. Hexanoyl-[acp] + NAD+ <=> trans-Hex-2-enoyl-[acp] + NADH + H+ (R04955, EC 1.3.1.9, 2.3.1.-). Catalysed by enoyl-[acyl-carrier protein] reductase II: MSEO_15890; fatty acid synthase, bacteria type: fas.
9) Hexanoyl-[acp] + Malonyl-[acyl-carrier protein] <=> 3-Oxooctanoyl-[acp]. Hexanoyl-[acp] + Malonyl-[acyl-carrier protein] <=> 3-Oxooctanoyl-[acp] + CO2 + Acyl-carrier protein (R04957, EC 2.3.1.-). Catalysed by fatty acid synthase, bacteria type: fas.
10) 3-Oxooctanoyl-[acp] <=> (3R)-3-Hydroxyoctanoyl-[acyl-carrier protein]. (3R)-3-Hydroxyoctanoyl-[acyl-carrier protein] + NADP+ <=> 3-Oxooctanoyl-[acp] + NADPH + H+ (R04536, EC 1.1.1.100, 2.3.1.-). Catalysed by 3-oxoacyl-[acyl-carrier protein] reductase: MSEO_07000, MSEO_12660, MSEO_17580, MSEO_24020, fabG2, MSEO_30140, MSEO_30300, MSEO_32010, MSEO_34430, MSEO_36950, MSEO_40690, fabG4; fatty acid synthase, bacteria type: fas.
11) (3R)-3-Hydroxyoctanoyl-[acyl-carrier protein] <=> trans-Oct-2-enoyl-[acp]. (3R)-3-Hydroxyoctanoyl-[acyl-carrier protein] <=> trans-Oct-2-enoyl-[acp] + H2O (R04537, EC 2.3.1.-). Catalysed by fatty acid synthase, bacteria type: fas.
12) trans-Oct-2-enoyl-[acp] <=> Octanoyl-[acp]. Octanoyl-[acp] + NAD+ <=> trans-Oct-2-enoyl-[acp] + NADH + H+ (R04958, EC 1.3.1.9, 2.3.1.-). Catalysed by enoyl-[acyl-carrier protein] reductase II: MSEO_15890; fatty acid synthase, bacteria type: fas.
13) Octanoyl-[acp] + Malonyl-[acyl-carrier protein] <=> 3-Oxodecanoyl-[acp]. Octanoyl-[acp] + Malonyl-[acyl-carrier protein] <=> 3-Oxodecanoyl-[acp] + CO2 + Acyl-carrier protein (R04960, EC 2.3.1.-). Catalysed by fatty acid synthase, bacteria type: fas.
14) 3-Oxodecanoyl-[acp] <=> (3R)-3-Hydroxydecanoyl-[acyl-carrier protein]. (3R)-3-Hydroxydecanoyl-[acyl-carrier protein] + NADP+ <=> 3-Oxodecanoyl-[acp] + NADPH (R04534, EC 1.1.1.100, 2.3.1.-). Catalysed by 3-oxoacyl-[acyl-carrier protein] reductase: MSEO_07000, MSEO_12660, MSEO_17580, MSEO_24020, fabG2, MSEO_30140, MSEO_30300, MSEO_32010, MSEO_34430, MSEO_36950, MSEO_40690, fabG4; fatty acid synthase, bacteria type: fas.
15) (3R)-3-Hydroxydecanoyl-[acyl-carrier protein] <=> trans-Dec-2-enoyl-[acp]. (3R)-3-Hydroxydecanoyl-[acyl-carrier protein] <=> trans-Dec-2-enoyl-[acp] + H2O (R04535, EC 2.3.1.-). Catalysed by fatty acid synthase, bacteria type: fas.
16) trans-Dec-2-enoyl-[acp] <=> Decanoyl-[acp]. Decanoyl-[acp] + NAD+ <=> trans-Dec-2-enoyl-[acp] + NADH + H+ (R04961, EC 1.3.1.9, 2.3.1.-). Catalysed by enoyl-[acyl-carrier protein] reductase II: MSEO_15890; fatty acid synthase, bacteria type: fas.
17) Decanoyl-[acp] + Malonyl-[acyl-carrier protein] <=> 3-Oxododecanoyl-[acp]. Decanoyl-[acp] + Malonyl-[acyl-carrier protein] <=> 3-Oxododecanoyl-[acp] + CO2 + Acyl-carrier protein (R04963, EC 2.3.1.-). Catalysed by fatty acid synthase, bacteria type: fas.
18) 3-Oxododecanoyl-[acp] <=> (3R)-3-Hydroxydodecanoyl-[acyl-carrier protein]. (3R)-3-Hydroxydodecanoyl-[acyl-carrier protein] + NADP+ <=> 3-Oxododecanoyl-[acp] + NADPH + H+ (R04964, EC 1.1.1.100, 2.3.1.-). Catalysed by 3-oxoacyl-[acyl-carrier protein] reductase: MSEO_07000, MSEO_12660, MSEO_17580, MSEO_24020, fabG2, MSEO_30140, MSEO_30300, MSEO_32010, MSEO_34430, MSEO_36950, MSEO_40690, fabG4; fatty acid synthase, bacteria type: fas.
19) (3R)-3-Hydroxydodecanoyl-[acyl-carrier protein] <=> trans-Dodec-2-enoyl-[acp]. (3R)-3-Hydroxydodecanoyl-[acyl-carrier protein] <=> trans-Dodec-2-enoyl-[acp] + H2O (R04965, EC 2.3.1.-). Catalysed by fatty acid synthase, bacteria type: fas.
20) trans-Dodec-2-enoyl-[acp] <=> Dodecanoyl-[acyl-carrier protein]. Dodecanoyl-[acyl-carrier protein] + NAD+ <=> trans-Dodec-2-enoyl-[acp] + NADH + H+ (R04724, EC 1.3.1.9, 2.3.1.-). Catalysed by enoyl-[acyl-carrier protein] reductase II: MSEO_15890; fatty acid synthase, bacteria type: fas.
21) Dodecanoyl-[acyl-carrier protein] + Malonyl-[acyl-carrier protein] <=> 3-Oxotetradecanoyl-[acp]. Dodecanoyl-[acyl-carrier protein] + Malonyl-[acyl-carrier protein] <=> 3-Oxotetradecanoyl-[acp] + CO2 + Acyl-carrier protein (R04726, EC 2.3.1.-). Catalysed by fatty acid synthase, bacteria type: fas.
22) 3-Oxotetradecanoyl-[acp] <=> (3R)-3-Hydroxytetradecanoyl-[acyl-carrier protein]. (3R)-3-Hydroxytetradecanoyl-[acyl-carrier protein] + NADP+ <=> 3-Oxotetradecanoyl-[acp] + NADPH + H+ (R04566, EC 1.1.1.100, 2.3.1.-). Catalysed by 3-oxoacyl-[acyl-carrier protein] reductase: MSEO_07000, MSEO_12660, MSEO_17580, MSEO_24020, fabG2, MSEO_30140, MSEO_30300, MSEO_32010, MSEO_34430, MSEO_36950, MSEO_40690, fabG4; fatty acid synthase, bacteria type: fas.
23) (3R)-3-Hydroxytetradecanoyl-[acyl-carrier protein] <=> trans-Tetradec-2-enoyl-[acp]. (3R)-3-Hydroxytetradecanoyl-[acyl-carrier protein] <=> trans-Tetradec-2-enoyl-[acp] + H2O (R04568, EC 2.3.1.-). Catalysed by fatty acid synthase, bacteria type: fas.
24) trans-Tetradec-2-enoyl-[acp] <=> Tetradecanoyl-[acp]. Tetradecanoyl-[acp] + NAD+ <=> trans-Tetradec-2-enoyl-[acp] + NADH + H+ (R04966, EC 1.3.1.9, 2.3.1.-). Catalysed by enoyl-[acyl-carrier protein] reductase II: MSEO_15890; fatty acid synthase, bacteria type: fas.
25) Tetradecanoyl-[acp] + Malonyl-[acyl-carrier protein] <=> 3-Oxohexadecanoyl-[acp]. Tetradecanoyl-[acp] + Malonyl-[acyl-carrier protein] <=> 3-Oxohexadecanoyl-[acp] + CO2 + Acyl-carrier protein (R04968, EC 2.3.1.-). Catalysed by fatty acid synthase, bacteria type: fas.
26) 3-Oxohexadecanoyl-[acp] <=> (3R)-3-Hydroxypalmitoyl-[acyl-carrier protein]. (3R)-3-Hydroxypalmitoyl-[acyl-carrier protein] + NADP+ <=> 3-Oxohexadecanoyl-[acp] + NADPH + H+ (R04543, EC 1.1.1.100, 2.3.1.-). Catalysed by 3-oxoacyl-[acyl-carrier protein] reductase: MSEO_07000, MSEO_12660, MSEO_17580, MSEO_24020, fabG2, MSEO_30140, MSEO_30300, MSEO_32010, MSEO_34430, MSEO_36950, MSEO_40690, fabG4; fatty acid synthase, bacteria type: fas.
27) (3R)-3-Hydroxypalmitoyl-[acyl-carrier protein] <=> trans-Hexadec-2-enoyl-[acp]. (3R)-3-Hydroxypalmitoyl-[acyl-carrier protein] <=> trans-Hexadec-2-enoyl-[acp] + H2O (R04544, EC 2.3.1.-). Catalysed by fatty acid synthase, bacteria type: fas.
28) trans-Hexadec-2-enoyl-[acp] <=> Hexadecanoyl-[acp]. Hexadecanoyl-[acp] + NAD+ <=> trans-Hexadec-2-enoyl-[acp] + NADH + H+ (R04969, EC 1.3.1.9, 2.3.1.-). Catalysed by enoyl-[acyl-carrier protein] reductase II: MSEO_15890; fatty acid synthase, bacteria type: fas.

Reaction sequence 2 (genes listed for only part of it):
1) Palmitoyl-CoA <=> trans-Hexadec-2-enoyl-CoA. Palmitoyl-CoA + FAD <=> trans-Hexadec-2-enoyl-CoA + FADH2 (R01279, EC 1.3.3.6, 1.3.8.7, 1.3.8.8). Catalysed by acyl-CoA oxidase: MSEO_21370; acyl-CoA dehydrogenase: MSEO_01880, fadE23 (MSEO_01970), fadE1_1 (MSEO_02640), MSEO_12620, fadE13 (MSEO_28700), MSEO_31870, MSEO_37170, MSEO_39050, MSEO_39820, fadE1_2 (MSEO_41690), MSEO_42030, fadE4 (MSEO_43240); long-chain-acyl-CoA dehydrogenase: fadE20 (MSEO_06110), acd (MSEO_07010), MSEO_30480.
2) trans-Hexadec-2-enoyl-CoA <=> (S)-3-Hydroxyhexadecanoyl-CoA. (S)-3-Hydroxyhexadecanoyl-CoA <=> trans-Hexadec-2-enoyl-CoA + H2O (R04738, EC 4.2.1.17). Catalysed by enoyl-CoA hydratase: echA17 (MSEO_03270), echA12 (MSEO_09220), echA14 (MSEO_23040), echA8 (MSEO_27320); 3-hydroxyacyl-CoA dehydrogenase / enoyl-CoA hydratase / 3-hydroxybutyryl-CoA epimerase: fadB_2 (MSEO_31160).
3) (S)-3-Hydroxyhexadecanoyl-CoA <=> 3-Oxopalmitoyl-CoA. (S)-3-Hydroxyhexadecanoyl-CoA + NAD+ <=> 3-Oxopalmitoyl-CoA + NADH + H+ (R04737, EC 1.1.1.35). Catalysed by 3-hydroxyacyl-CoA dehydrogenase / enoyl-CoA hydratase / 3-hydroxybutyryl-CoA epimerase: fadB_2.
4) 3-Oxopalmitoyl-CoA <=> Tetradecanoyl-CoA + Acetyl-CoA. Tetradecanoyl-CoA + Acetyl-CoA <=> CoA + 3-Oxopalmitoyl-CoA (R03991, EC 2.3.1.16). Catalysed by acetyl-CoA acyltransferase: ltp1_1 (MSEO_05490), MSEO_20690, MSEO_26480, MSEO_30250, MSEO_31850, atoB (MSEO_32280), MSEO_51530.
5) Tetradecanoyl-CoA <=> trans-Tetradec-2-enoyl-CoA. Tetradecanoyl-CoA + FAD <=> trans-Tetradec-2-enoyl-CoA + FADH2 (R03990, EC 1.3.3.6, 1.3.8.7, 1.3.8.8). Catalysed by acyl-CoA oxidase: MSEO_21370; acyl-CoA dehydrogenase: MSEO_01880, fadE23, fadE1_1, MSEO_12620, fadE13, MSEO_31870, MSEO_37170, MSEO_39050, MSEO_39820, fadE1_2, MSEO_42030, fadE4; long-chain-acyl-CoA dehydrogenase: fadE20, acd, MSEO_30480.
6) trans-Tetradec-2-enoyl-CoA <=> (S)-3-Hydroxytetradecanoyl-CoA. (S)-3-Hydroxytetradecanoyl-CoA <=> trans-Tetradec-2-enoyl-CoA + H2O (R04740, EC 4.2.1.17). Catalysed by enoyl-CoA hydratase: echA17, echA12, echA14, echA8; 3-hydroxyacyl-CoA dehydrogenase / enoyl-CoA hydratase / 3-hydroxybutyryl-CoA epimerase: fadB_2.
7) (S)-3-Hydroxytetradecanoyl-CoA <=> 3-Oxotetradecanoyl-CoA. (S)-3-Hydroxytetradecanoyl-CoA + NAD+ <=> 3-Oxotetradecanoyl-CoA + NADH (R04739, EC 1.1.1.35). Catalysed by 3-hydroxyacyl-CoA dehydrogenase / enoyl-CoA hydratase / 3-hydroxybutyryl-CoA epimerase: fadB_2.
8) 3-Oxotetradecanoyl-CoA <=> Lauroyl-CoA + Acetyl-CoA. Lauroyl-CoA + Acetyl-CoA <=> CoA + 3-Oxotetradecanoyl-CoA (R03858, EC 2.3.1.16). Catalysed by acetyl-CoA acyltransferase: ltp1_1, MSEO_20690, MSEO_26480, MSEO_30250, MSEO_31850, atoB, MSEO_51530.
9) Lauroyl-CoA <=> 2-trans-Dodecenoyl-CoA. Lauroyl-CoA + FAD <=> 2-trans-Dodecenoyl-CoA + FADH2 (R03857, EC 1.3.3.6, 1.3.8.7, 1.3.8.8). Catalysed by acyl-CoA oxidase: MSEO_21370; acyl-CoA dehydrogenase: MSEO_01880, fadE23, fadE1_1, MSEO_12620, fadE13, MSEO_31870, MSEO_37170, MSEO_39050, MSEO_39820, fadE1_2, MSEO_42030, fadE4; long-chain-acyl-CoA dehydrogenase: fadE20, acd, MSEO_30480.
10) 2-trans-Dodecenoyl-CoA <=> (S)-3-Hydroxydodecanoyl-CoA. (S)-3-Hydroxydodecanoyl-CoA <=> 2-trans-Dodecenoyl-CoA + H2O (R04170, EC 4.2.1.17). Catalysed by enoyl-CoA hydratase: echA17, echA12, echA14, echA8; 3-hydroxyacyl-CoA dehydrogenase / enoyl-CoA hydratase / 3-hydroxybutyryl-CoA epimerase: fadB_2.
11) (S)-3-Hydroxydodecanoyl-CoA <=> 3-Oxododecanoyl-CoA. (S)-3-Hydroxydodecanoyl-CoA + NAD+ <=> 3-Oxododecanoyl-CoA + NADH + H+ (R04741, EC 1.1.1.35). Catalysed by 3-hydroxyacyl-CoA dehydrogenase / enoyl-CoA hydratase / 3-hydroxybutyryl-CoA epimerase: fadB_2.
12) 3-Oxododecanoyl-CoA <=> Decanoyl-CoA + Acetyl-CoA. Decanoyl-CoA + Acetyl-CoA <=> CoA + 3-Oxododecanoyl-CoA (R04742, EC 2.3.1.16). Catalysed by acetyl-CoA acyltransferase: ltp1_1, MSEO_20690, MSEO_26480, MSEO_30250, MSEO_31850, atoB, MSEO_51530.
13) Decanoyl-CoA <=> trans-Dec-2-enoyl-CoA. Decanoyl-CoA + FAD <=> trans-Dec-2-enoyl-CoA + FADH2 (R04754, EC 1.3.3.6, 1.3.8.7, 1.3.8.8). Catalysed by acyl-CoA oxidase: MSEO_21370; acyl-CoA dehydrogenase: MSEO_01880, fadE23, fadE1_1, MSEO_12620, fadE13, MSEO_31870, MSEO_37170, MSEO_39050, MSEO_39820, fadE1_2, MSEO_42030, fadE4; long-chain-acyl-CoA dehydrogenase: fadE20, acd, MSEO_30480.
14) trans-Dec-2-enoyl-CoA <=> (S)-Hydroxydecanoyl-CoA. (S)-Hydroxydecanoyl-CoA <=> trans-Dec-2-enoyl-CoA + H2O (R04744, EC 4.2.1.17). Catalysed by enoyl-CoA hydratase: echA17, echA12, echA14, echA8; 3-hydroxyacyl-CoA dehydrogenase / enoyl-CoA hydratase / 3-hydroxybutyryl-CoA epimerase: fadB_2.
15) (S)-Hydroxydecanoyl-CoA <=> 3-Oxodecanoyl-CoA. Reaction R04743. No gene is listed for this step.
16) 3-Oxodecanoyl-CoA <=> Octanoyl-CoA + Acetyl-CoA. Octanoyl-CoA + Acetyl-CoA <=> CoA + 3-Oxodecanoyl-CoA (R03778, EC 2.3.1.16). Catalysed by acetyl-CoA acyltransferase: ltp1_1, MSEO_20690, MSEO_26480, MSEO_30250, MSEO_31850, atoB, MSEO_51530.
17) Octanoyl-CoA <=> trans-Oct-2-enoyl-CoA. Octanoyl-CoA + FAD <=> trans-Oct-2-enoyl-CoA + FADH2 (R03777, EC 1.3.3.6, 1.3.8.7, 1.3.8.8). Catalysed by acyl-CoA oxidase: MSEO_21370; acyl-CoA dehydrogenase: MSEO_01880, fadE23, fadE1_1, MSEO_12620, fadE13, MSEO_31870, MSEO_37170, MSEO_39050, MSEO_39820, fadE1_2, MSEO_42030, fadE4; long-chain-acyl-CoA dehydrogenase: fadE20, acd, MSEO_30480.
18) trans-Oct-2-enoyl-CoA <=> (S)-3-Hydroxyoctanoyl-CoA. (S)-3-Hydroxyoctanoyl-CoA <=> trans-Oct-2-enoyl-CoA + H2O (R04746, EC 4.2.1.17). Catalysed by enoyl-CoA hydratase: echA17, echA12, echA14, echA8; 3-hydroxyacyl-CoA dehydrogenase / enoyl-CoA hydratase / 3-hydroxybutyryl-CoA epimerase: fadB_2.
19) (S)-3-Hydroxyoctanoyl-CoA <=> 3-Oxooctanoyl-CoA. (S)-3-Hydroxyoctanoyl-CoA + NAD+ <=> 3-Oxooctanoyl-CoA + NADH + H+ (R04745, EC 1.1.1.35). Catalysed by 3-hydroxyacyl-CoA dehydrogenase / enoyl-CoA hydratase / 3-hydroxybutyryl-CoA epimerase: fadB_2.
20) 3-Oxooctanoyl-CoA <=> Hexanoyl-CoA + Acetyl-CoA. Hexanoyl-CoA + Acetyl-CoA <=> CoA + 3-Oxooctanoyl-CoA (R04747, EC 2.3.1.16). Catalysed by acetyl-CoA acyltransferase: ltp1_1, MSEO_20690, MSEO_26480, MSEO_30250, MSEO_31850, atoB, MSEO_51530.
21) Hexanoyl-CoA <=> trans-Hex-2-enoyl-CoA. Hexanoyl-CoA + FAD <=> trans-Hex-2-enoyl-CoA + FADH2 (R04751, EC 1.3.3.6, 1.3.8.1, 1.3.8.7, 1.3.8.8). Catalysed by acyl-CoA oxidase: MSEO_21370; butyryl-CoA dehydrogenase: MSEO_30260; acyl-CoA dehydrogenase: MSEO_01880, fadE23, fadE1_1, MSEO_12620, fadE13, MSEO_31870, MSEO_37170, MSEO_39050, MSEO_39820, fadE1_2, MSEO_42030, fadE4; long-chain-acyl-CoA dehydrogenase: fadE20, acd, MSEO_30480.
22) trans-Hex-2-enoyl-CoA <=> (S)-Hydroxyhexanoyl-CoA. (S)-Hydroxyhexanoyl-CoA <=> trans-Hex-2-enoyl-CoA + H2O (R04749, EC 4.2.1.17). Catalysed by enoyl-CoA hydratase: echA17, echA12, echA14, echA8; 3-hydroxyacyl-CoA dehydrogenase / enoyl-CoA hydratase / 3-hydroxybutyryl-CoA epimerase: fadB_2.
23) (S)-Hydroxyhexanoyl-CoA <=> 3-Oxohexanoyl-CoA. (S)-Hydroxyhexanoyl-CoA + NAD+ <=> 3-Oxohexanoyl-CoA + NADH + H+ (R04748, EC 1.1.1.35). Catalysed by 3-hydroxyacyl-CoA dehydrogenase / enoyl-CoA hydratase / 3-hydroxybutyryl-CoA epimerase: fadB_2.
24) 3-Oxohexanoyl-CoA <=> Butanoyl-CoA + Acetyl-CoA. Acetyl-CoA + Butanoyl-CoA <=> CoA + 3-Oxohexanoyl-CoA (R01177, EC 2.3.1.16, 2.3.1.9). Catalysed by acetyl-CoA C-acetyltransferase: MSEO_02670, MSEO_12950, MSEO_14460, MSEO_23890, MSEO_24160, fadA4 (MSEO_24450), fadA3 (MSEO_27290), MSEO_28840, MSEO_30640, fadA (MSEO_31170), ltp3 (MSEO_34040), MSEO_34250, fadA6 (MSEO_34410), fadA2 (MSEO_43420); acetyl-CoA acyltransferase: ltp1_1, MSEO_20690, MSEO_26480, MSEO_30250, MSEO_31850, atoB, MSEO_51530.
25) Butanoyl-CoA <=> Crotonoyl-CoA. Butanoyl-CoA + FAD <=> FADH2 + Crotonoyl-CoA (R01175, EC 1.3.3.6, 1.3.8.1, 1.3.8.7). Catalysed by acyl-CoA oxidase: MSEO_21370; butyryl-CoA dehydrogenase: MSEO_30260; acyl-CoA dehydrogenase: MSEO_01880, fadE23, fadE1_1, MSEO_12620, fadE13, MSEO_31870, MSEO_37170, MSEO_39050, MSEO_39820, fadE1_2, MSEO_42030, fadE4.
26) Crotonoyl-CoA <=> (S)-3-Hydroxybutanoyl-CoA. (S)-3-Hydroxybutanoyl-CoA <=> Crotonoyl-CoA + H2O (R03026, EC 4.2.1.150, 4.2.1.17). Catalysed by enoyl-CoA hydratase: echA17, echA12, echA14, echA8; short-chain-enoyl-CoA hydratase: MSEO_33580; 3-hydroxyacyl-CoA dehydrogenase / enoyl-CoA hydratase / 3-hydroxybutyryl-CoA epimerase: fadB_2.
27) (S)-3-Hydroxybutanoyl-CoA <=> Acetoacetyl-CoA. (S)-3-Hydroxybutanoyl-CoA + NAD+ <=> Acetoacetyl-CoA + NADH + H+ (R01975, EC 1.1.1.35). Catalysed by 3-hydroxyacyl-CoA dehydrogenase / enoyl-CoA hydratase / 3-hydroxybutyryl-CoA epimerase: fadB_2.
28) Acetoacetyl-CoA <=> Acetyl-CoA. 2 Acetyl-CoA <=> CoA + Acetoacetyl-CoA (R00238, EC 2.3.1.16, 2.3.1.9). Catalysed by acetyl-CoA C-acetyltransferase: MSEO_02670, MSEO_12950, MSEO_14460, MSEO_23890, MSEO_24160, fadA4, fadA3, MSEO_28840, MSEO_30640, fadA, ltp3, MSEO_34250, fadA6, fadA2; acetyl-CoA acyltransferase: ltp1_1, MSEO_20690, MSEO_26480, MSEO_30250, MSEO_31850, atoB, MSEO_51530.

Reaction sequence 3:
1) Acetyl-CoA <=> Malonyl-CoA. ATP + Acetyl-CoA + HCO3- <=> ADP + Orthophosphate + Malonyl-CoA (R00742, EC 6.4.1.2). Catalysed by acetyl-CoA/propionyl-CoA/long-chain acyl-CoA carboxylase, biotin carboxylase, biotin carboxyl carrier protein: accA3 (MSEO_50850); acetyl-CoA/propionyl-CoA carboxylase carboxyl transferase subunit: accD6 (MSEO_19590).
2) Malonyl-CoA + Acyl-carrier protein <=> Malonyl-[acyl-carrier protein]. Malonyl-CoA + Acyl-carrier protein <=> CoA + Malonyl-[acyl-carrier protein] (R01626, EC 2.3.1.39, 2.3.1.-). Catalysed by [acyl-carrier-protein] S-malonyltransferase: fabD (MSEO_19550), fabD2 (MSEO_47950); fatty acid synthase, bacteria type: fas.
3) Long-chain acyl-CoA + Malonyl-[acyl-carrier protein] => Long-chain 3-oxoacyl-[acyl-carrier protein]. Long-chain acyl-CoA + Malonyl-[acyl-carrier protein] <=> Long-chain 3-oxoacyl-[acyl-carrier protein] + CoA + CO2 (R13257, EC 2.3.1.301). Catalysed by mycobacterial beta-ketoacyl-[acyl-carrier protein] synthase III: fabH (MSEO_46770).
4) From the product of step 2: Long-chain acyl-[acyl-carrier protein] + Malonyl-[acyl-carrier protein] => Long-chain 3-oxoacyl-[acyl-carrier protein]. Long-chain acyl-[acyl-carrier protein] + Malonyl-[acyl-carrier protein] <=> Long-chain 3-oxoacyl-[acyl-carrier protein] + CO2 + Acyl-carrier protein (R13258, EC 2.3.1.293). Catalysed by meromycolic acid 3-oxoacyl-[acyl-carrier protein] synthase I: kasA (MSEO_19570).
5) Long-chain 3-oxoacyl-[acyl-carrier protein] => Long-chain (3R)-3-hydroxyacyl-[acyl-carrier protein]. Long-chain (3R)-3-hydroxyacyl-[acyl-carrier protein] + NADP+ <=> Long-chain 3-oxoacyl-[acyl-carrier protein] + NADPH + H+ (R13259, EC 1.1.1.-). Catalysed by meromycolic acid 3-oxoacyl-[acyl-carrier protein] reductase: fabG_1 (MSEO_09340).
6) Long-chain (3R)-3-hydroxyacyl-[acyl-carrier protein] => Long-chain trans-2-enoyl-[acyl-carrier protein]. Long-chain (3R)-3-hydroxyacyl-[acyl-carrier protein] <=> Long-chain trans-2-enoyl-[acyl-carrier protein] + H2O (R13260, EC 4.2.1.-). Catalysed by meromycolic acid (3R)-3-hydroxyacyl-[acyl-carrier protein] dehydratase HadA: MSEO_47790; meromycolic acid (3R)-3-hydroxyacyl-[acyl-carrier protein] dehydratase HadB: hadB (MSEO_47800); meromycolic acid (3R)-3-hydroxyacyl-[acyl-carrier protein] dehydratase HadAB: MSEO_39420.
7) Long-chain trans-2-enoyl-[acyl-carrier protein] => Long-chain acyl-[acyl-carrier protein]. Long-chain acyl-[acyl-carrier protein] + NAD+ <=> Long-chain trans-2-enoyl-[acyl-carrier protein] + NADH + H+ (R13261, EC 1.3.1.118). Catalysed by meromycolic acid enoyl-[acyl-carrier protein] reductase: inhA (MSEO_09350).
8) From the product of step 2: Very-long-chain acyl-[acyl-carrier protein] + Malonyl-[acyl-carrier protein] => Very-long-chain 3-oxoacyl-[acyl-carrier protein]. Very-long-chain acyl-[acyl-carrier protein] + Malonyl-[acyl-carrier protein] <=> Very-long-chain 3-oxoacyl-[acyl-carrier protein] + CO2 + Acyl-carrier protein (R13262, EC 2.3.1.293). Catalysed by meromycolic acid 3-oxoacyl-[acyl-carrier protein] synthase I: kasA.
9) Very-long-chain 3-oxoacyl-[acyl-carrier protein] => Very-long-chain (3R)-3-hydroxyacyl-[acyl-carrier protein]. Very-long-chain (3R)-3-hydroxyacyl-[acyl-carrier protein] + NADP+ <=> Very-long-chain 3-oxoacyl-[acyl-carrier protein] + NADPH + H+ (R13263, EC 1.1.1.-). Catalysed by meromycolic acid 3-oxoacyl-[acyl-carrier protein] reductase: fabG_1.
10) Very-long-chain (3R)-3-hydroxyacyl-[acyl-carrier protein] => Very-long-chain trans-2-enoyl-[acyl-carrier protein]. Very-long-chain (3R)-3-hydroxyacyl-[acyl-carrier protein] <=> Very-long-chain trans-2-enoyl-[acyl-carrier protein] + H2O (R13264, EC 4.2.1.-). Catalysed by meromycolic acid (3R)-3-hydroxyacyl-[acyl-carrier protein] dehydratase HadA: MSEO_47790; meromycolic acid (3R)-3-hydroxyacyl-[acyl-carrier protein] dehydratase HadB: hadB; meromycolic acid (3R)-3-hydroxyacyl-[acyl-carrier protein] dehydratase HadAB: MSEO_39420.
11) Very-long-chain trans-2-enoyl-[acyl-carrier protein] => Very-long-chain acyl-[acyl-carrier protein]. Very-long-chain acyl-[acyl-carrier protein] + NAD+ <=> Very-long-chain trans-2-enoyl-[acyl-carrier protein] + NADH + H+ (R13265, EC 1.3.1.118). Catalysed by meromycolic acid enoyl-[acyl-carrier protein] reductase: inhA.
12) From the product of step 2: Ultra-long-chain mono-unsaturated acyl-[acyl-carrier protein] + Malonyl-[acyl-carrier protein] <=> Ultra-long-chain mono-unsaturated 3-oxo-fatty acyl-[acyl-carrier protein]. Ultra-long-chain mono-unsaturated acyl-[acyl-carrier protein] + Malonyl-[acyl-carrier protein] <=> Ultra-long-chain mono-unsaturated 3-oxo-fatty acyl-[acyl-carrier protein] + CO2 + Acyl-carrier protein (R13266, EC 2.3.1.293). Catalysed by meromycolic acid 3-oxoacyl-[acyl-carrier protein] synthase I: kasA.
13) Ultra-long-chain mono-unsaturated 3-oxo-fatty acyl-[acyl-carrier protein] <=> Ultra-long-chain mono-unsaturated (3R)-3-hydroxyacyl-[acyl-carrier protein]. Ultra-long-chain mono-unsaturated (3R)-3-hydroxyacyl-[acyl-carrier protein] + NADP+ <=> Ultra-long-chain mono-unsaturated 3-oxo-fatty acyl-[acyl-carrier protein] + NADPH + H+ (R13267, EC 1.1.1.-). Catalysed by meromycolic acid 3-oxoacyl-[acyl-carrier protein] reductase: fabG_1.
14) Ultra-long-chain mono-unsaturated (3R)-3-hydroxyacyl-[acyl-carrier protein] <=> Ultra-long-chain mono-unsaturated trans-2-enoyl-[acyl-carrier protein]. Ultra-long-chain mono-unsaturated (3R)-3-hydroxyacyl-[acyl-carrier protein] <=> Ultra-long-chain mono-unsaturated trans-2-enoyl-[acyl-carrier protein] + H2O (R13268, EC 4.2.1.-). Catalysed by meromycolic acid (3R)-3-hydroxyacyl-[acyl-carrier protein] dehydratase HadA: MSEO_47790; meromycolic acid (3R)-3-hydroxyacyl-[acyl-carrier protein] dehydratase HadB: hadB; meromycolic acid (3R)-3-hydroxyacyl-[acyl-carrier protein] dehydratase HadAB: MSEO_39420.
15) Ultra-long-chain mono-unsaturated trans-2-enoyl-[acyl-carrier protein] <=> Ultra-long-chain mono-unsaturated acyl-[acyl-carrier protein]. Ultra-long-chain mono-unsaturated acyl-[acyl-carrier protein] + NAD+ <=> Ultra-long-chain mono-unsaturated trans-2-enoyl-[acyl-carrier protein] + NADH + H+ (R13269, EC 1.3.1.118). Catalysed by meromycolic acid enoyl-[acyl-carrier protein] reductase: inhA.
16) From the product of step 2: Ultra-long-chain di-unsaturated acyl-[acyl-carrier protein] + Malonyl-[acyl-carrier protein] <=> Ultra-long-chain di-unsaturated 3-oxo-fatty acyl-[acyl-carrier protein]. Ultra-long-chain di-unsaturated acyl-[acyl-carrier protein] + Malonyl-[acyl-carrier protein] <=> Ultra-long-chain di-unsaturated 3-oxo-fatty acyl-[acyl-carrier protein] + CO2 + Acyl-carrier protein (R13270, EC 2.3.1.294). Catalysed by meromycolic acid 3-oxoacyl-[acyl-carrier protein] synthase II: kasB_1 (MSEO_14160), kasB_2 (MSEO_19580).
17) Ultra-long-chain di-unsaturated 3-oxo-fatty acyl-[acyl-carrier protein] <=> Ultra-long-chain di-unsaturated (3R)-3-hydroxyacyl-[acyl-carrier protein]. Ultra-long-chain di-unsaturated (3R)-3-hydroxyacyl-[acyl-carrier protein] + NADP+ <=> Ultra-long-chain di-unsaturated 3-oxo-fatty acyl-[acyl-carrier protein] + NADPH + H+ (R13271, EC 1.1.1.-). Catalysed by meromycolic acid 3-oxoacyl-[acyl-carrier protein] reductase: fabG_1.
18) Ultra-long-chain di-unsaturated (3R)-3-hydroxyacyl-[acyl-carrier protein] <=> Ultra-long-chain di-unsaturated trans-2-enoyl-[acyl-carrier protein]. Ultra-long-chain di-unsaturated (3R)-3-hydroxyacyl-[acyl-carrier protein] <=> Ultra-long-chain di-unsaturated trans-2-enoyl-[acyl-carrier protein] + H2O (R13272, EC 4.2.1.-). Catalysed by meromycolic acid (3R)-3-hydroxyacyl-[acyl-carrier protein] dehydratase HadB: hadB; meromycolic acid (3R)-3-hydroxyacyl-[acyl-carrier protein] dehydratase HadC: MSEO_47810; meromycolic acid (3R)-3-hydroxyacyl-[acyl-carrier protein] dehydratase HadD: MSEO_46430.
19) Ultra-long-chain di-unsaturated trans-2-enoyl-[acyl-carrier protein] <=> Ultra-long-chain di-unsaturated acyl-[acyl-carrier protein]. Ultra-long-chain di-unsaturated acyl-[acyl-carrier protein] + NAD+ <=> Ultra-long-chain di-unsaturated trans-2-enoyl-[acyl-carrier protein] + NADH + H+ (R13273, EC 1.3.1.118). Catalysed by meromycolic acid enoyl-[acyl-carrier protein] reductase: inhA.

Reaction sequence 4:
1) Acetyl-CoA + Oxaloacetate <=> Citrate. Citrate + CoA <=> Acetyl-CoA + H2O + Oxaloacetate (R00351, EC 2.3.3.1). Catalysed by citrate synthase: gltA2 (MSEO_30800), citA (MSEO_30820).
2) Citrate <=> Isocitrate. Citrate <=> cis-Aconitate + H2O (R01325, EC 4.2.1.3). Catalysed by aconitate hydratase: acn (MSEO_09260). Then: Isocitrate <=> cis-Aconitate + H2O (R01900, EC 4.2.1.3). Catalysed by aconitate hydratase: acn. Alternatively: Citrate <=> Isocitrate (R01324, EC 4.2.1.3). Catalysed by aconitate hydratase: acn.
3) Isocitrate <=> 2-Oxoglutarate. Isocitrate + NADP+ <=> Oxalosuccinate + NADPH + H+ (R01899, EC 1.1.1.42). Catalysed by isocitrate dehydrogenase: icd2 (MSEO_50130), icd (MSEO_50140). Then: Oxalosuccinate <=> 2-Oxoglutarate + CO2 (R00268, EC 1.1.1.42). Catalysed by isocitrate dehydrogenase: icd2, icd. Alternatively: Isocitrate + NADP+ <=> 2-Oxoglutarate + CO2 + NADPH + H+ (R00267, EC 1.1.1.42). Catalysed by isocitrate dehydrogenase: icd2, icd.
4) 2-Oxoglutarate + Enzyme N6-(lipoyl)lysine => [Dihydrolipoyllysine-residue succinyltransferase] S-succinyldihydrolipoyllysine. 2-Oxoglutarate + Thiamin diphosphate <=> 3-Carboxy-1-hydroxypropyl-ThPP + CO2 (R00621, EC 1.2.4.2). Catalysed by multifunctional 2-oxoglutarate metabolism enzyme: kgd (MSEO_25340). Then: 3-Carboxy-1-hydroxypropyl-ThPP + Enzyme N6-(lipoyl)lysine <=> [Dihydrolipoyllysine-residue succinyltransferase] S-succinyldihydrolipoyllysine + Thiamin diphosphate (R03316, EC 1.2.4.2). Catalysed by multifunctional 2-oxoglutarate metabolism enzyme: kgd. Alternatively: 2-Oxoglutarate + Enzyme N6-(lipoyl)lysine <=> [Dihydrolipoyllysine-residue succinyltransferase] S-succinyldihydrolipoyllysine + CO2 (R01700, EC 1.2.4.2). Catalysed by multifunctional 2-oxoglutarate metabolism enzyme: kgd.
5) [Dihydrolipoyllysine-residue succinyltransferase] S-succinyldihydrolipoyllysine => Succinyl-CoA + Enzyme N6-(dihydrolipoyl)lysine. Succinyl-CoA + Enzyme N6-(dihydrolipoyl)lysine <=> CoA + [Dihydrolipoyllysine-residue succinyltransferase] S-succinyldihydrolipoyllysine (R02570, EC 2.3.1.61). Catalysed by multifunctional 2-oxoglutarate metabolism enzyme: kgd.
6) Enzyme N6-(dihydrolipoyl)lysine <=> Enzyme N6-(lipoyl)lysine. Enzyme N6-(dihydrolipoyl)lysine + NAD+ <=> Enzyme N6-(lipoyl)lysine + NADH + H+ (R07618, EC 1.8.1.4). Catalysed by dihydrolipoyl dehydrogenase: lpdC (MSEO_45980).
  Alternative to steps 4-5: 2-Oxoglutarate <=> Succinyl-CoA. 2 Reduced ferredoxin + Succinyl-CoA + CO2 + 2 H+ <=> 2 Oxidized ferredoxin + 2-Oxoglutarate + CoA (R01197, EC 1.2.7.11, 1.2.7.3). Catalysed by 2-oxoglutarate/2-oxoacid ferredoxin oxidoreductase subunit alpha: MSEO_22680; 2-oxoglutarate/2-oxoacid ferredoxin oxidoreductase subunit beta: MSEO_22670.
7) Succinyl-CoA <=> Succinate. ATP + Succinate + CoA <=> ADP + Orthophosphate + Succinyl-CoA (R00405, EC 6.2.1.5). Catalysed by succinyl-CoA synthetase alpha subunit: sucD (MSEO_28850); succinyl-CoA synthetase beta subunit: sucC (MSEO_28860).
8) Succinate <=> Fumarate. Quinone + Succinate <=> Hydroquinone + Fumarate (R02164, EC 1.3.5.1). Catalysed by succinate dehydrogenase flavoprotein subunit: MSEO_43480, sdhA (MSEO_50340); succinate dehydrogenase iron-sulfur subunit: MSEO_43470, sdhB (MSEO_50330); succinate dehydrogenase cytochrome b subunit: sdhC (MSEO_50360); succinate dehydrogenase membrane anchor subunit: sdhD (MSEO_50350).
9) Fumarate <=> (S)-Malate. (S)-Malate <=> Fumarate + H2O (R01082, EC 4.2.1.2). Catalysed by fumarate hydratase, class II: fumC (MSEO_27060).
10) (S)-Malate <=> Oxaloacetate. (S)-Malate + NAD+ <=> Oxaloacetate + NADH + H+ (R00342, EC 1.1.1.37). Catalysed by malate dehydrogenase: mdh (MSEO_25390). Alternatively: (S)-Malate + Quinone <=> Oxaloacetate + Hydroquinone (R00361, EC 1.1.5.4). Catalysed by malate dehydrogenase (quinone): mqo (MSEO_05240).

Reaction sequence 5:
1) 5-Phospho-alpha-D-ribose 1-diphosphate + L-Glutamine <=> 5-Phosphoribosylamine. 5-Phosphoribosylamine + Diphosphate + L-Glutamate <=> L-Glutamine + 5-Phospho-alpha-D-ribose 1-diphosphate + H2O (R01072, EC 2.4.2.14). Catalysed by amidophosphoribosyltransferase: purF (MSEO_32940).
2) 5-Phosphoribosylamine <=> 5'-Phosphoribosylglycinamide. ATP + 5-Phosphoribosylamine + Glycine <=> ADP + Orthophosphate + 5'-Phosphoribosylglycinamide (R04144, EC 6.3.4.13). Catalysed by phosphoribosylamine---glycine ligase: purD (MSEO_33350).
3) 5'-Phosphoribosylglycinamide <=> 5'-Phosphoribosyl-N-formylglycinamide. 10-Formyltetrahydrofolate + 5'-Phosphoribosylglycinamide <=> Tetrahydrofolate + 5'-Phosphoribosyl-N-formylglycinamide (R04325, EC 2.1.2.2). Catalysed by phosphoribosylglycinamide formyltransferase 1: purN (MSEO_28800). Alternatively: Formate + ATP + 5'-Phosphoribosylglycinamide <=> ADP + Orthophosphate + 5'-Phosphoribosyl-N-formylglycinamide (R06974, EC 6.3.1.21). Catalysed by phosphoribosylglycinamide formyltransferase 2: purT (MSEO_45100).
4) 5'-Phosphoribosyl-N-formylglycinamide <=> 2-(Formamido)-N1-(5'-phosphoribosyl)acetamidine. ATP + 5'-Phosphoribosyl-N-formylglycinamide + L-Glutamine + H2O <=> ADP + Orthophosphate + 2-(Formamido)-N1-(5'-phosphoribosyl)acetamidine + L-Glutamate (R04463, EC 6.3.5.3). Catalysed by phosphoribosylformylglycinamidine synthase subunit PurS: purS (MSEO_33180); phosphoribosylformylglycinamidine synthase subunit PurQ / glutaminase: purQ (MSEO_33170); phosphoribosylformylglycinamidine synthase subunit PurL: purL (MSEO_32980).
5) 2-(Formamido)-N1-(5'-phosphoribosyl)acetamidine <=> Aminoimidazole ribotide. ATP + 2-(Formamido)-N1-(5'-phosphoribosyl)acetamidine <=> ADP + Orthophosphate + Aminoimidazole ribotide (R04208, EC 6.3.3.1). Catalysed by phosphoribosylformylglycinamidine cyclo-ligase: purM (MSEO_32930).
6) Aminoimidazole ribotide <=> 5-Carboxyamino-1-(5-phospho-D-ribosyl)imidazole. ATP + Aminoimidazole ribotide + HCO3- <=> ADP + Orthophosphate + 5-Carboxyamino-1-(5-phospho-D-ribosyl)imidazole (R07404, EC 6.3.4.18). Catalysed by 5-(carboxyamino)imidazole ribonucleotide synthase: purK (MSEO_50940).

This pathway is Metabolic pathways - Mycobacterium seoulense.
KEGG pathway mseo01100
Class: Pathway map
